Mismatch repair - Promicromonospora sp. MS192
KEGG pathway proz03430
Organism: Promicromonospora sp. MS192 (Prokaryotes > Bacteria > Actinomycetota > Promicromonospora)
Projected from a reference pathway through KEGG orthologs, so not all of it need apply to this organism.
Only part of this genome's gene assignments is listed here.
Class: Genetic Information Processing > Replication and repair

[Genes]
ligA (ACO229_26615): DNA ligase (NAD+) [K01972; EC 6.5.1.2]
dnaE (ACO229_12240): DNA polymerase III subunit alpha [K02337; EC 2.7.7.7]
dnaN (ACO229_21895): DNA polymerase III subunit beta [K02338; EC 2.7.7.7]
xseA (ACO229_16655): exodeoxyribonuclease VII large subunit [K03601; EC 3.1.11.6]
